Generic genome-scale metabolic model of Homo sapiens (QuantitativeBiology/ai-hackathon-humangem): Metabolism of other amino acids
Organism: Homo sapiens
23 reactions and 27 genes.

reaction | equation | compartment | EC | gene rule | PMID
Methionine Synthase | 5-methyl-THF + selenohomocysteine → H+ + selenomethionine + THF | nucleus | 2.1.1.13 | - | -
Methionine Synthase | 5-methyl-THF + selenohomocysteine → H+ + selenomethionine + THF | endoplasmic reticulum | 2.1.1.13 | - | -
Flavin-Containing Monooxygenase | H+ + NADPH + O2 + selenomethionine → H2O + NADP+ + selenomethionine-se-oxide | endoplasmic reticulum | 1.14.13.8 | FMO3 or FMO1 or FMO4 or FMO2 or FMO5 | -
ATP:selenate adenylyltransferase | ATP + H+ + selenate → adenylylselenate + PPi | cytosol | 2.7.7.4 | - | -
ATP:adenylylsulfate 3'-phosphotransferase | adenylylselenate + ATP → 3-phosphoadenylylselenate + ADP + H+ | cytosol | 2.7.1.25 | PAPSS1 or PAPSS2 | -
3-phosphoadenylylselenate reduction | 3-phosphoadenylylselenate + NADPH → H+ + NADP+ + PAP + selenite | cytosol | - | - | -
hydrogen selenide:NADP+ oxidoreductase | 4 H+ + 3 NADPH + selenite ⇌ 3 H2O + 3 NADP+ + selenide | cytosol | 1.8.1.9 | TXNRD2 or TXNRD3 or TXNRD1 | -
ATP:selenide, water phosphotransferase | ATP + H2O + selenide → AMP + Pi + selenophosphate | cytosol | 2.7.9.3 | SEPHS1 or SEPHS2 | -
L-selenocysteine selenide-lyase (L-alanine-forming) | alanine + H+ + pyridoxal-phosphate + selenide ⇌ pyridoxine-phosphate + selenocysteine | cytosol | 4.4.1.16 | SCLY | -
Selenocystathionine Lysteine-lyase (deaminating) | H2O + selenocystathionine ⇌ 2-oxobutyrate + H+ + NH3 + selenocysteine | cytosol | 4.4.1.1 | CTH | -
Selenomethionine methanethiol-lyase (deaminating) | H2O + selenomethionine ⇌ 2-oxobutyrate + H+ + methaneselenol + NH3 | cytosol | 4.4.1.1 | CTH | -
S-Adenosyl-L-methionine:thiol S-methyltransferase | H+ + SAH + se-methyl-L-selenocysteine ⇌ SAM + selenocysteine | cytosol | 2.1.1.9 | - | -
L-Serine hydro-lyase (adding homocysteine) | H2O + selenocystathionine → selenohomocysteine + serine | cytosol | 4.2.1.22 | CBS | -
Se-Adenosylselenohomocysteine hydrolase | H2O + se-adenosyl-L-selenohomocysteine ⇌ adenosine + selenohomocysteine | cytosol | 3.13.2.1 | AHCY or AHCYL2 | -
flavin-containing monooxygenase (selenomethionine) | H+ + NADPH + O2 + selenomethionine → H2O + NADP+ + selenomethionine-se-oxide | cytosol | 1.14.13.8 | FMO3 or FMO1 or FMO4 or FMO2 or FMO5 | 17173378, 15037206
ATP:L-selenomethione S-adenosyltransferase | ATP + H2O + selenomethionine ⇌ Pi + PPi + se-adenosylselenomethionine | cytosol | 2.5.1.6 | MAT1A or MAT2A | -
Se-methyl-L-selenocysteine methaneselenol-lyase (deaminating | H2O + se-methyl-L-selenocysteine → H+ + methaneselenol + NH3 + pyruvate | cytosol | 4.4.1.16 | SCLY | -
Selenomethionine:tRNAMet ligase (AMP-forming) | ATP + selenomethionine + tRNA(met) → AMP + PPi + selenomethionyl-tRNA(met) | cytosol | 6.1.1.10 | MARS1 or MARS2 | -
D-alanine:oxygen oxidoreductase (deaminating) | D-alanine + FAD + H2O → FADH2 + H+ + NH3 + pyruvate | peroxisome | 1.4.3.3 | DAO | -
DNA (cytosine-5-)-methyltransferase (DNA) | DNA + se-adenosylselenomethionine → DNA-5-methylcytosine + H+ + se-adenosyl-L-selenohomocysteine | nucleus | 2.1.1.37 | (DNMT3B and DNMT1) or TRDMT1 or DNMT3A or DNMT3L | -
D-Arginine:oxygen oxidoreductase (deaminating) | D-arginine + FAD + H2O → 5-guanidino-2-oxopentanoate + FADH2 + H+ + NH3 | peroxisome | 1.4.3.3 | DAO | -
D-Ornithine:oxygen oxidoreductase (deaminating) | D-ornithine + FAD + H2O → 5-amino-2-oxopentanoic acid + FADH2 + H+ + NH3 | peroxisome | 1.4.3.3 | DAO | -
flavin containing dimethylaniline monoxygenase (hypotaurine) | H+ + hypotaurine + NADH + O2 → H2O + NAD+ + taurine | cytosol | 1.14.13.8 | FMO1 | 32156684